Rectum.out.p_ctg.gfa.seq.fa.len.circular.fa.160 (ParkinsonLab/ChickenGIT_modeling): acrylonitrile degradation I
Organism: an organism or community that the file does not name
7 reactions and 1 gene.

1. Acetamide amidohydrolase (rxn00231_c0), EC 3.5.1.4
   H2O + Acetamide → NH3 + Acetate  (cytosol)
   Genes: Rectum_out_p_ctg_gfa_seq_fa_len_circular_1212121_1210679

2. 2-phenylacetamide amidohydrolase (rxn01843_c0), EC 3.5.1.4
   H2O + H+ + 2-Phenylacetamide → NH3 + PACT  (cytosol)
   Genes: Rectum_out_p_ctg_gfa_seq_fa_len_circular_1212121_1210679

3. Indole-3-acetamide amidohydrolase (rxn02222_c0), EC 3.5.1.4
   H2O + Indole-3-acetamide → NH3 + Indoleacetate  (cytosol)
   Genes: Rectum_out_p_ctg_gfa_seq_fa_len_circular_1212121_1210679

4. 4-Guanidinobutanamide amidohydrolase (rxn02275_c0), EC 3.5.1.4
   H2O + 4-Guanidinobutanamide → NH3 + 4-Guanidinobutanoate  (cytosol)
   Genes: Rectum_out_p_ctg_gfa_seq_fa_len_circular_1212121_1210679

5. AMID5 (rxn03839_c0), EC 3.5.1.4
   H2O + Acrylamide → NH3 + Acrylate  (cytosol)
   Genes: Rectum_out_p_ctg_gfa_seq_fa_len_circular_1212121_1210679

6. Acylamide aminohydrolase (rxn03869_c0), EC 3.5.1.4
   H2O + Benzamide → NH3 + Benzoate  (cytosol)
   Genes: Rectum_out_p_ctg_gfa_seq_fa_len_circular_1212121_1210679

7. Monocarboxylic acid amide amidohydrolase (rxn06522_c0), EC 3.5.1.4
   H2O + Monocarboxylic acid amide → NH3 + Carboxylic acid  (cytosol)
   Genes: Rectum_out_p_ctg_gfa_seq_fa_len_circular_1212121_1210679